One carbon pool by folate in an organism or community that the file does not name
Subsystem of SRR9206252.asm1 (Gibbons-Lab/2021_microbiome_course_data), a genome-scale metabolic model of an organism or community that the file does not name. It holds 3 reactions and 4 genes.
The model file names no subsystems; reactions are grouped by the subsystem or pathway that their identifiers have in BiGG, VMH, KEGG or MetaCyc, so a group may be only a fragment of its pathway.

1. Dihydrofolate reductase (NAD+) (DHFR2i), EC 1.5.1.3
   7,8-Dihydrofolate + H+ + NADH => NAD+ + 5,6,7,8-Tetrahydrofolate  (cytosol)
   Genes: k141_17_151
   KEGG R00936; MetaNetX MNXR97402

2. Glycine cleavage complex (GCCb), EC 2.1.2.10
   S Aminomethyldihydrolipoylprotein CH6NS2X + 5,6,7,8-Tetrahydrofolate => Dihydrolipolprotein H2S2X + 5,10-Methylenetetrahydrofolate + Ammonium  (cytosol)
   Genes: k141_57_19 or (k141_152_99 and k141_57_19)
   KEGG R04125; MetaNetX MNXR100068

3. FGFT_1
   N1-(5-Phospho-D-ribosyl)glycinamide + H2O + 5,10-Methenyltetrahydrofolate => N2-Formyl-N1-(5-phospho-D-ribosyl)glycinamide + 2 H+ + 5,6,7,8-Tetrahydrofolate  (cytosol)
   Genes: k141_142_11